beta-Lactam resistance - Staphylococcus aureus subsp. aureus ST228/16035 (MRSA)
KEGG pathway sauq01501
Organism: Staphylococcus aureus subsp. aureus ST228/16035 (MRSA) (Prokaryotes > Bacteria > Bacilli > Staphylococcus)
The steps and any description are KEGG's general ones. This genome's genes are matched to them by orthology.
Only part of this genome's gene assignments is listed here.
Class: Human Diseases > Drug resistance: antimicrobial

The beta-lactam antibiotics are the most widely used group of antibiotics, which exert their effect by interfering with the structural crosslinking of peptidoglycans in bacterial cell walls. Over the past decades, a rapid increase in the number of beta-lactam-resistant clinical isolates is observed. Bacterial resistance to beta-lactam antibiotics can be achieved by any of the following strategies: producing inactivating enzymes called beta-lactamases, altering the beta-lactam targets of penicillin-binding proteins (PBPs), reducing transport of beta-lactams into the periplasmic space via changes in porins, and using the mechanisms for exclusion of beta-lactams by way of efflux pumps. Resistance may result from intrinsic properties of organisms, through gene mutations, and through plasmid- and transposon-specified genes.

[Interactions and regulation (reference wiring, genes placed by orthology)]
- SAI4T8_20030 [blaZ] inhibits beta-Lactam antibiotics.
- beta-Lactam antibiotics inhibits pbpA, pbp2, pbp3 and abcA.
- beta-Lactam antibiotics indirectly activates oppB group (oppB, oppD, oppF, SAI4T8_1006950 [oppA], SAI4T8_1006920 [oppC]).
- beta-Lactam antibiotics activates blaR1 and mecR1.

[Genes]
- blaR1 (SAI4T8_20040): Beta-lactamase regulatory protein [K02172]
- mecA (SAI4T8_1000270): Penicillin-binding protein 2 prime [K02545; EC 3.4.16.4]
- mecR1 (SAI4T8_1000280): Methicillin-resistance regulatory protein MecR1 [K02547]
- pbp2 (SAI4T8_1010470): Glycosyl transferase, family 51 [K05366; EC 2.4.99.28, 3.4.16.4]
- oppF (SAI4T8_1006940): Oligopeptide ABC superfamily ATP binding cassette transporter, ABC protein [K10823]
- pbpA (SAI4T8_1008370): penicillin-binding protein 1 [K12552; EC 3.4.-.-]
- pbp3 (SAI4T8_1011260): penicillin-binding protein 3 [K12553; EC 3.4.-.-]
- SAI4T8_1006950: Similar to peptide binding protein OppA [K15580]
- oppB (SAI4T8_1006910): Oligopeptide transport system permease protein [K15581]
- SAI4T8_1006920: Oligopeptide transport system permease protein OppC [K15582]
- oppD (SAI4T8_1006930): Oligopeptide transport system ATP-binding protein OppD homologue [K15583]
- abcA (SAI4T8_1004960): ABC superfamily ATP binding cassette transporter,ABC protein [K18104; EC 7.6.2.2]
- SAI4T8_20030: Beta-lactamase [K18766; EC 3.5.2.6]
